L_lactis_NZ9000 (DriesClose/Validation-PaRMMoSaHN): succinate to chytochrome c oxidase via cytochrome c6
Organism: an organism or community that the file does not name
6 reactions and 1 gene.

1. fumarate reductase, EC 1.3.5.1
   Fumarate + Menaquinol 8 → Succinate + Menaquinone 8  (cytosol)
   Genes: KDHFCO_02040

2. fumarate reductase complex (i.e. FRD, involved in anaerobic respiration, repressed in aerobic respiration), EC 1.3.5.1
   Succinate + Ubiquinone-8 → Fumarate + Ubiquinol-8  (cytosol)

3. fumarate reductase, EC 1.3.5.1
   Fumarate + 2-Demethylmenaquinol 8 → Succinate + 2-Demethylmenaquinone 8  (cytosol)
   Genes: KDHFCO_02040

4. Succinic dehydrogenase, EC 1.3.5.1
   Succinate + Ubiquinone-6 → Fumarate + Ubiquinol-6  (cytosol)

5. succinate dehydrogenase (menaquinol 7:0 proton), EC 1.3.5.1
   Fumarate [cytosol] + mql7 [extracellular space] ⇌ Succinate [cytosol] + Menaquinone 7 [extracellular space]
   Genes: KDHFCO_02040

6. succinate dehydrogenase (methylmenaquinol 7: 0proton), EC 1.3.5.1
   Fumarate [cytosol] + methymenaquinol 7 [extracellular space] → Succinate [cytosol] + methylmenaquinone 7 [extracellular space]
   Genes: KDHFCO_02040